# Microbial metabolism in diverse environments - Achromobacter denitrificans (part 2 of 2)
KEGG pathway adt01120
Organism: Achromobacter denitrificans (Prokaryotes > Bacteria > Betaproteobacteria > Achromobacter)
The steps and any description are KEGG's general ones. This genome's genes are matched to them by orthology.

## Further reactions
* 4-Aminobutanoate <=> Succinate semialdehyde. 4-Aminobutanoate + 2-Oxoglutarate <=> Succinate semialdehyde + L-Glutamate (R01648, EC 2.6.1.19). Catalysed by 4-aminobutyrate aminotransferase: APT56_19870.
* L-Glutamate <=> L-Glutamyl-tRNA(Glu). tRNA(Glu) + L-Glutamate + ATP <=> L-Glutamyl-tRNA(Glu) + Diphosphate + AMP (R05578, EC 6.1.1.17). Catalysed by glutamyl-tRNA synthetase: APT56_03405.
* L-Glutamyl-tRNA(Glu) <=> (S)-4-Amino-5-oxopentanoate. L-Glutamyl-tRNA(Glu) + NADPH + H+ <=> (S)-4-Amino-5-oxopentanoate + tRNA(Glu) + NADP+ (R04109, EC 1.2.1.70). Catalysed by glutamyl-tRNA reductase: APT56_26155.
* (S)-4-Amino-5-oxopentanoate <=> 5-Aminolevulinate. 5-Aminolevulinate <=> (S)-4-Amino-5-oxopentanoate (R02272, EC 5.4.3.8). Catalysed by glutamate-1-semialdehyde 2,1-aminomutase: APT56_03140.
* 5-Aminolevulinate <=> Porphobilinogen. 2 5-Aminolevulinate <=> Porphobilinogen + 2 H2O (R00036, EC 4.2.1.24). Catalysed by porphobilinogen synthase: APT56_27635.
* Porphobilinogen <=> Hydroxymethylbilane. 4 Porphobilinogen + H2O <=> Hydroxymethylbilane + 4 Ammonia (R00084, EC 2.5.1.61). Catalysed by hydroxymethylbilane synthase: APT56_08285.
* Hydroxymethylbilane <=> Uroporphyrinogen III. Hydroxymethylbilane <=> Uroporphyrinogen III + H2O (R03165, EC 4.2.1.75). Catalysed by uroporphyrinogen-III synthase: APT56_08290.
* Uroporphyrinogen III <=> Precorrin 2. 2 S-Adenosyl-L-methionine + Uroporphyrinogen III <=> 2 S-Adenosyl-L-homocysteine + Precorrin 2 (R03194, EC 2.1.1.107). Catalysed by uroporphyrin-III C-methyltransferase / precorrin-2 dehydrogenase / sirohydrochlorin ferrochelatase: APT56_22690; uroporphyrin-III C-methyltransferase: APT56_08295.
* Precorrin 2 <=> Sirohydrochlorin. Precorrin 2 + NAD+ <=> Sirohydrochlorin + NADH + H+ (R03947, EC 1.3.1.76). Catalysed by uroporphyrin-III C-methyltransferase / precorrin-2 dehydrogenase / sirohydrochlorin ferrochelatase: APT56_22690.
* Isocitrate <=> Glyoxylate. Isocitrate <=> Succinate + Glyoxylate (R00479, EC 4.1.3.1). Catalysed by isocitrate/methylisocitrate lyase: APT56_21140.
* 3-Phospho-D-glycerate <=> 3-Phosphonooxypyruvate. 3-Phospho-D-glycerate + NAD+ <=> 3-Phosphonooxypyruvate + NADH + H+ (R01513, EC 1.1.1.95). Catalysed by D-3-phosphoglycerate dehydrogenase / 2-oxoglutarate reductase: APT56_02590, APT56_10910, APT56_18630.
* D-Fructose 6-phosphate <=> D-Erythrose 4-phosphate. D-Fructose 6-phosphate + Orthophosphate <=> Acetyl phosphate + D-Erythrose 4-phosphate + H2O (R00761, EC 4.1.2.22). Catalysed by xylulose-5-phosphate/fructose-6-phosphate phosphoketolase: APT56_13790.
* D-Ribose 5-phosphate <=> 5-Phospho-alpha-D-ribose 1-diphosphate. ATP + D-Ribose 5-phosphate <=> AMP + 5-Phospho-alpha-D-ribose 1-diphosphate (R01049, EC 2.7.6.1). Catalysed by ribose-phosphate pyrophosphokinase: APT56_15660, APT56_24495.
* D-Lysine <=> 6-Amino-2-oxohexanoate. D-Lysine + 2-Oxo acid <=> 6-Amino-2-oxohexanoate + D-Amino acid (R02851, EC 2.6.1.21). Catalysed by D-alanine transaminase: APT56_27280.
* L-Serine <=> O-Acetyl-L-serine. L-Serine + Acetyl-CoA <=> O-Acetyl-L-serine + CoA (R00586, EC 2.3.1.30). Catalysed by serine O-acetyltransferase: APT56_19890.
* Hydrogen sulfide + O-Acetyl-L-serine <=> Acetate + L-Cysteine. O-Acetyl-L-serine + Hydrogen sulfide <=> L-Cysteine + Acetate (R00897, EC 2.5.1.47). Catalysed by cysteine synthase: APT56_00260.
* L-Serine <=> 5,10-Methylenetetrahydromethanopterin. L-Serine + 5,6,7,8-Tetrahydromethanopterin <=> 5,10-Methylenetetrahydromethanopterin + Glycine + H2O (R09099, EC 2.1.2.1). Catalysed by glycine hydroxymethyltransferase: glyA.
* 2-Phospho-D-glycerate <=> 3-Phospho-D-glycerate (R01518, EC 5.4.2.11). Catalysed by 2,3-bisphosphoglycerate-dependent phosphoglycerate mutase: gpmA (APT56_26390); 2,3-bisphosphoglycerate-dependent phosphoglycerate mutase: APT56_21940.
* alpha-D-Glucose 6-phosphate <=> beta-D-Fructose 6-phosphate (R02740, EC 5.3.1.9). Catalysed by glucose-6-phosphate isomerase: APT56_13730, APT56_19900, APT56_24630.
* Homogentisate <=> 4-Maleylacetoacetate. Homogentisate + Oxygen <=> 4-Maleylacetoacetate (R02519, EC 1.13.11.5). Catalysed by homogentisate 1,2-dioxygenase: APT56_24550.
* 4-Maleylacetoacetate <=> 4-Fumarylacetoacetate (R03181, EC 5.2.1.2). Catalysed by maleylacetoacetate isomerase: APT56_02845, APT56_07840.
* 2,5-Dihydroxybenzoate <=> Maleylpyruvate. 2,5-Dihydroxybenzoate + Oxygen <=> Maleylpyruvate (R02656, EC 1.13.11.4). Catalysed by gentisate 1,2-dioxygenase: APT56_02380, APT56_02855.
* 3-Fumarylpyruvate <=> Fumarate + Pyruvate. 3-Fumarylpyruvate + H2O <=> Fumarate + Pyruvate (R01085, EC 3.7.1.20). Catalysed by fumarylpyruvate hydrolase: APT56_02850, APT56_08355, APT56_20765.
* 4-Hydroxybenzoate <=> Phenol. 4-Hydroxybenzoate <=> Phenol + CO2 (R01238, EC 4.1.1.61). Catalysed by flavin prenyltransferase: APT56_26135.
* Formate <=> CO2. Formate + NAD+ <=> H+ + CO2 + NADH (R00519, EC 1.17.1.9). Catalysed by formate dehydrogenase major subunit: APT56_01925, APT56_01930, APT56_22915; formate dehydrogenase iron-sulfur subunit: APT56_01935, APT56_22910; formate dehydrogenase subunit delta: APT56_22925; formate dehydrogenase subunit gamma: APT56_01940, APT56_22905.
* Benzoyl-CoA <=> 2,3-Epoxy-2,3-dihydrobenzoyl-CoA. Benzoyl-CoA + NADPH + H+ + Oxygen <=> 2,3-Epoxy-2,3-dihydrobenzoyl-CoA + NADP+ + H2O (R09555, EC 1.14.13.208). Catalysed by benzoyl-CoA 2,3-epoxidase subunit A: APT56_22175; benzoyl-CoA 2,3-epoxidase subunit B: APT56_22180.
* 4-Hydroxybenzoate <=> 4-Hydroxybenzoyl-CoA. 4-Hydroxybenzoyl-CoA + H2O <=> 4-Hydroxybenzoate + CoA (R01301, EC 3.1.2.23). Catalysed by 4-hydroxybenzoyl-CoA thioesterase: APT56_03085.
* Benzoate <=> Benzoyl-CoA. ATP + Benzoate + CoA <=> AMP + Diphosphate + Benzoyl-CoA (R01422, EC 6.2.1.25). Catalysed by benzoate-CoA ligase: APT56_22200.
* 3-Hydroxybenzoate <=> 2,5-Dihydroxybenzoate. 3-Hydroxybenzoate + Oxygen + NADH + H+ <=> 2,5-Dihydroxybenzoate + NAD+ + H2O (R02589, EC 1.14.13.24). Catalysed by 3-hydroxybenzoate 6-monooxygenase: APT56_02825.
* Methylamine <=> Formaldehyde. Methylamine + H2O + 2 Amicyanin <=> Formaldehyde + Ammonia + 2 Reduced amicyanin + 2 H+ (R00606, EC 1.4.9.1). Catalysed by methylamine dehydrogenase light chain: APT56_09300; methylamine dehydrogenase heavy chain: APT56_09285.
* S-(Hydroxymethyl)glutathione <=> S-Formylglutathione. S-(Hydroxymethyl)glutathione + NAD+ <=> S-Formylglutathione + NADH + H+ (R06983, EC 1.1.1.284). Catalysed by S-(hydroxymethyl)glutathione dehydrogenase / alcohol dehydrogenase: APT56_01645.
* S-Formylglutathione <=> Formate. S-Formylglutathione + H2O <=> Formate + Glutathione (R00527, EC 3.1.2.12). Catalysed by S-formylglutathione hydrolase: APT56_01365.
* D-Gluconic acid <=> 2-Keto-D-gluconic acid. D-Gluconic acid + FAD <=> 2-Keto-D-gluconic acid + FADH2 (R01741, EC 1.1.99.3). Catalysed by gluconate 2-dehydrogenase alpha chain: APT56_14245, APT56_16550; gluconate 2-dehydrogenase gamma chain: APT56_14240, APT56_16555; gluconate 2-dehydrogenase (acceptor) , cytochrome c subunit: APT56_16545, APT56_25045.
* L-Aspartate 4-semialdehyde <=> (2S,4S)-4-Hydroxy-2,3,4,5-tetrahydrodipicolinate. L-Aspartate 4-semialdehyde + Pyruvate <=> (2S,4S)-4-Hydroxy-2,3,4,5-tetrahydrodipicolinate + H2O (R10147, EC 4.3.3.7). Catalysed by 4-hydroxy-tetrahydrodipicolinate synthase: APT56_05670, APT56_05840, APT56_20480, APT56_23860, APT56_25735, APT56_27475.
* Ectoine <=> 5-Hydroxyectoine. Ectoine + 2-Oxoglutarate + Oxygen <=> 5-Hydroxyectoine + Succinate + CO2 (R08050, EC 1.14.11.55). Catalysed by ectoine hydroxylase: APT56_09400.
* 2-Oxohept-3-enedioate <=> 2,4-Dihydroxyhept-2-enedioate. 2-Oxohept-3-enedioate + H2O <=> 2,4-Dihydroxyhept-2-enedioate (R04132, EC 4.2.1.-). Catalysed by 2-oxo-hept-3-ene-1,7-dioate hydratase: APT56_13965, APT56_18395.
* Pimeloyl-CoA <=> 6-Carboxyhex-2-enoyl-CoA. Pimeloyl-CoA + NAD+ <=> 6-Carboxyhex-2-enoyl-CoA + NADH + H+ (R05311, EC 1.3.1.62). Catalysed by pimeloyl-CoA dehydrogenase large subunit: APT56_04780, APT56_16325; pimeloyl-CoA dehydrogenase small subunit: APT56_04785.
* 3-Hydroxypimeloyl-CoA <=> 3-Oxopimeloyl-CoA. 3-Hydroxypimeloyl-CoA + NAD+ <=> 3-Oxopimeloyl-CoA + NADH + H+ (R05305, EC 1.1.1.35). Catalysed by 3-hydroxyacyl-CoA dehydrogenase / enoyl-CoA hydratase / 3-hydroxybutyryl-CoA epimerase: APT56_20015; 3-hydroxyacyl-CoA dehydrogenase: APT56_16315, APT56_20025.
* 3-Oxopimeloyl-CoA <=> Glutaryl-CoA. 3-Oxopimeloyl-CoA + CoA <=> Glutaryl-CoA + Acetyl-CoA (R05586, EC 2.3.1.16). Catalysed by acetyl-CoA acyltransferase: APT56_16320, APT56_17610, APT56_20030, APT56_26300.
* (S)-Allantoin <=> Allantoate. (S)-Allantoin + H2O <=> Allantoate (R02425, EC 3.5.2.5). Catalysed by allantoinase: APT56_25070; allantoinase: APT56_07225.
* Ammonia <=> L-Glutamine. ATP + L-Glutamate + Ammonia <=> ADP + Orthophosphate + L-Glutamine (R00253, EC 6.3.1.2). Catalysed by glutamine synthetase: APT56_00080.
* Urate <=> 5-Hydroxyisourate. Urate + NADH + H+ + Oxygen <=> 5-Hydroxyisourate + NAD+ + H2O (R09514, EC 1.14.13.113). Catalysed by FAD-dependent urate hydroxylase: APT56_16820.
* Acrylic acid <=> Propenoyl-CoA. Acetyl-CoA + Acrylic acid <=> Acetate + Propenoyl-CoA (R05509, EC 2.8.3.12). Catalysed by glutaconate CoA-transferase, subunit A: APT56_20095; glutaconate CoA-transferase, subunit B: APT56_20090.
* Acrylic acid <=> Acrylamide. Acrylic acid + Ammonia <=> Acrylamide + H2O (R05551, EC 3.5.1.4). Catalysed by amidase: APT56_09010, APT56_16490, APT56_16795, APT56_21530, APT56_22325.
* Sulfite <=> Sulfate. Sulfite + H2O + 2 Ferricytochrome c <=> Sulfate + 2 Ferrocytochrome c + 2 H+ (R00528, EC 1.8.2.1). Catalysed by sulfite dehydrogenase (cytochrome) subunit A: APT56_01735.
* Hydrogen sulfide <=> Polysulfide. n Hydrogen sulfide + n Quinone <=> Polysulfide + n Hydroquinone (R10152, EC 1.8.5.4). Catalysed by sulfide:quinone oxidoreductase: APT56_18480, APT56_26915.
* 3-Oxoadipate <=> 3-Oxoadipyl-CoA. Succinyl-CoA + 3-Oxoadipate <=> Succinate + 3-Oxoadipyl-CoA (R02990, EC 2.8.3.6). Catalysed by 3-oxoadipate CoA-transferase, alpha subunit: APT56_02115, APT56_22275, APT56_25955; 3-oxoadipate CoA-transferase, beta subunit: APT56_02120, APT56_22280, APT56_25960.
* Anthranilate <=> Anthraniloyl-CoA. ATP + Anthranilate + CoA <=> AMP + Diphosphate + Anthraniloyl-CoA (R00982, EC 6.2.1.32). Catalysed by 2-aminobenzoate-CoA ligase: APT56_03080.
* Anthraniloyl-CoA <=> 2-Amino-5-oxocyclohex-1-enecarbonyl-CoA. Anthraniloyl-CoA + Oxygen + 2 NADH + 2 H+ <=> 2-Amino-5-oxocyclohex-1-enecarbonyl-CoA + H2O + 2 NAD+ (R03998, EC 1.14.13.40). Catalysed by anthraniloyl-CoA monooxygenase: APT56_03060.
* Anthraniloyl-CoA <=> 2-Amino-5-oxocyclohex-1-enecarbonyl-CoA. Anthraniloyl-CoA + Oxygen + 2 NADPH + 2 H+ <=> 2-Amino-5-oxocyclohex-1-enecarbonyl-CoA + H2O + 2 NADP+ (R03999, EC 1.14.13.40). Catalysed by anthraniloyl-CoA monooxygenase: APT56_03060.
* Thiosulfate <=> Sulfite. Thiosulfate + Cyanide ion <=> Sulfite + Thiocyanate (R01931, EC 2.8.1.1). Catalysed by thiosulfate/3-mercaptopyruvate sulfurtransferase: APT56_07995, APT56_13205.
* Thiosulfate <=> Tetrathionate. Tetrathionate + 2 e- <=> 2 Thiosulfate (R10150). Catalysed by tetrathionate reductase subunit A: APT56_11075; tetrathionate reductase subunit B: APT56_11065; tetrathionate reductase subunit C: APT56_11070.
* D-Glucose 1-phosphate <=> UDP-glucose. UTP + D-Glucose 1-phosphate <=> Diphosphate + UDP-glucose (R00289, EC 2.7.7.9). Catalysed by UTP--glucose-1-phosphate uridylyltransferase: APT56_05355, APT56_13760.
* UDP-glucose <=> UDP-glucuronate. UDP-glucose + H2O + 2 NAD+ <=> UDP-glucuronate + 2 NADH + 2 H+ (R00286, EC 1.1.1.22). Catalysed by UDPglucose 6-dehydrogenase: APT56_01470.
* O-Phospho-L-serine <=> L-Serine. O-Phospho-L-serine + H2O <=> L-Serine + Orthophosphate (R00582, EC 3.1.3.3). Catalysed by phosphoserine phosphatase: APT56_06470, APT56_15065.
* Ethanol <=> Acetaldehyde. Ethanol + NADP+ <=> Acetaldehyde + NADPH + H+ (R00746, EC 1.1.1.2). Catalysed by alcohol dehydrogenase (NADP+): APT56_19375.
* Ethanol <=> Acetaldehyde. Ethanol + NAD+ <=> Acetaldehyde + NADH + H+ (R00754, EC 1.1.1.1). Catalysed by S-(hydroxymethyl)glutathione dehydrogenase / alcohol dehydrogenase: APT56_01645; alcohol dehydrogenase, propanol-preferring: APT56_14525, APT56_22115; alcohol / (R,R)-butanediol / aldehyde dehydrogenase: APT56_10935.
* D-Fructose 1-phosphate <=> Glycerone phosphate. D-Fructose 1-phosphate <=> Glycerone phosphate + D-Glyceraldehyde (R02568, EC 4.1.2.13). Catalysed by fructose-bisphosphate aldolase, class II: APT56_22320.
* alpha-D-Glucose <=> beta-D-Glucose (R01602, EC 5.1.3.3). Catalysed by aldose 1-epimerase: APT56_20430.
* D-Glucono-1,5-lactone <=> D-Gluconic acid. D-Glucono-1,5-lactone + H2O <=> D-Gluconic acid (R01519, EC 3.1.1.17). Catalysed by gluconolactonase: APT56_18650.
* D-Glucose 1-phosphate <=> alpha-D-Glucose 6-phosphate (R00959, EC 5.4.2.2). Catalysed by phosphomannomutase / phosphoglucomutase: APT56_19905, APT56_24625.
* Butanoyl-CoA <=> Crotonoyl-CoA. Butanoyl-CoA + NAD+ <=> Crotonoyl-CoA + NADH + H+ (R01171, EC 1.3.1.44). Catalysed by enoyl-[acyl-carrier protein] reductase / trans-2-enoyl-CoA reductase (NAD+): APT56_15060.
* Butanoyl-CoA <=> Crotonoyl-CoA. Butanoyl-CoA + FAD <=> FADH2 + Crotonoyl-CoA (R01175, EC 1.3.8.1). Catalysed by butyryl-CoA dehydrogenase: APT56_15355.
* Benzoyl phosphate <=> Benzoate. Benzoyl phosphate + H2O <=> Benzoate + Orthophosphate (R01421, EC 3.6.1.7). Catalysed by acylphosphatase: APT56_00370.
* Pyridoxine <=> Pyridoxal. Pyridoxine + NADP+ <=> Pyridoxal + NADPH + H+ (R01708, EC 1.1.1.65). Catalysed by pyridoxine 4-dehydrogenase: APT56_15650.
* Pyridoxamine <=> Pyridoxal. Pyridoxamine + H2O + Oxygen <=> Pyridoxal + Ammonia + Hydrogen peroxide (R01710, EC 1.4.3.5). Catalysed by pyridoxamine 5'-phosphate oxidase: APT56_04940.
* Pyridoxine <=> Pyridoxal. Pyridoxine + Oxygen <=> Pyridoxal + Hydrogen peroxide (R01711, EC 1.4.3.5). Catalysed by pyridoxamine 5'-phosphate oxidase: APT56_04940.
* L-Homoserine <=> O-Phospho-L-homoserine. ATP + L-Homoserine <=> ADP + O-Phospho-L-homoserine (R01771, EC 2.7.1.39). Catalysed by homoserine kinase type II: APT56_09675.
* O-Phospho-L-homoserine <=> L-Threonine. O-Phospho-L-homoserine + H2O <=> L-Threonine + Orthophosphate (R01466, EC 4.2.3.1). Catalysed by threonine synthase: APT56_06860, APT56_08390.
* L-Threonine <=> Glycine. L-Threonine <=> Glycine + Acetaldehyde (R00751, EC 4.1.2.48). Catalysed by threonine aldolase: APT56_00360, APT56_02215, APT56_06965.
* L-Homoserine <=> L-Aspartate 4-semialdehyde. L-Homoserine + NAD+ <=> L-Aspartate 4-semialdehyde + NADH + H+ (R01773, EC 1.1.1.3). Catalysed by homoserine dehydrogenase: APT56_08385.
* L-Homoserine <=> L-Aspartate 4-semialdehyde. L-Homoserine + NADP+ <=> L-Aspartate 4-semialdehyde + NADPH + H+ (R01775, EC 1.1.1.3). Catalysed by homoserine dehydrogenase: APT56_08385.
* L-Homoserine <=> O-Succinyl-L-homoserine. Succinyl-CoA + L-Homoserine <=> CoA + O-Succinyl-L-homoserine (R01777, EC 2.3.1.46). Catalysed by homoserine O-acetyltransferase/O-succinyltransferase: metX (APT56_02515).
* Pectate <=> 4-(4-Deoxy-alpha-D-gluc-4-enuronosyl)-D-galacturonate. Pectate <=> 4-(4-Deoxy-alpha-D-gluc-4-enuronosyl)-D-galacturonate + Pectate (R02361, EC 4.2.2.2). Catalysed by pectate lyase: APT56_14665.
* (S)-Lactate <=> Pyruvate. (S)-Lactate + NAD+ <=> Pyruvate + NADH + H+ (R00703, EC 1.1.1.27). Catalysed by L-lactate dehydrogenase: APT56_26755.
* 2,4-Diketo-3-deoxy-L-fuconate <=> (S)-Lactate. 2,4-Diketo-3-deoxy-L-fuconate + H2O <=> (S)-Lactate + Pyruvate (R10691, EC 3.7.1.26). Catalysed by 2,4-didehydro-3-deoxy-L-rhamnonate hydrolase: APT56_19560.
* D-Mannonate <=> D-Fructuronate. D-Mannonate + NAD+ <=> D-Fructuronate + NADH + H+ (R02454, EC 1.1.1.57). Catalysed by fructuronate reductase: APT56_02740, APT56_24330.
* Trimethylamine N-oxide <=> Trimethylamine. Trimethylamine + 2 Ferricytochrome c + H2O <=> Trimethylamine N-oxide + 2 Ferrocytochrome c + 2 H+ (R02560, EC 1.7.2.3). Catalysed by trimethylamine-N-oxide reductase (cytochrome c): APT56_11055.
* epsilon-Caprolactone <=> 6-Hydroxyhexanoic acid. epsilon-Caprolactone + H2O <=> 6-Hydroxyhexanoic acid (R03751, EC 3.1.1.17). Catalysed by gluconolactonase: APT56_18650.
* N-Succinyl-LL-2,6-diaminoheptanedioate <=> LL-2,6-Diaminoheptanedioate. N-Succinyl-LL-2,6-diaminoheptanedioate + H2O <=> Succinate + LL-2,6-Diaminoheptanedioate (R02734, EC 3.5.1.18). Catalysed by succinyl-diaminopimelate desuccinylase: APT56_07215, APT56_17915.
* LL-2,6-Diaminoheptanedioate <=> meso-2,6-Diaminoheptanedioate (R02735, EC 5.1.1.7). Catalysed by diaminopimelate epimerase: APT56_27180.
* meso-2,6-Diaminoheptanedioate <=> L-Lysine. meso-2,6-Diaminoheptanedioate <=> L-Lysine + CO2 (R00451, EC 4.1.1.20). Catalysed by diaminopimelate decarboxylase: APT56_18305, APT56_27610.
* L-Fuculose 1-phosphate <=> (S)-Lactaldehyde + Glycerone phosphate. L-Fuculose 1-phosphate <=> Glycerone phosphate + (S)-Lactaldehyde (R02262, EC 4.1.2.17). Catalysed by L-fuculose-phosphate aldolase: APT56_19220.
* 2-Carboxy-2,5-dihydro-5-oxofuran-2-acetate <=> 2-Oxo-2,3-dihydrofuran-5-acetate. 2-Carboxy-2,5-dihydro-5-oxofuran-2-acetate <=> 2-Oxo-2,3-dihydrofuran-5-acetate + CO2 (R03470, EC 4.1.1.44). Catalysed by 4-carboxymuconolactone decarboxylase: APT56_16960, APT56_17050.
* 3-Hydroxy-3-(4-methylpent-3-en-1-yl)glutaryl-CoA <=> 7-Methyl-3-oxo-6-octenoyl-CoA. 3-Hydroxy-3-(4-methylpent-3-en-1-yl)glutaryl-CoA <=> 7-Methyl-3-oxo-6-octenoyl-CoA + Acetate (R08090, EC 4.1.3.4). Catalysed by hydroxymethylglutaryl-CoA lyase: APT56_06000, APT56_22085, APT56_25205, APT56_26530.
* 7-Methyl-3-oxo-6-octenoyl-CoA <=> 5-Methylhex-4-enoyl-CoA + Acetyl-CoA. 7-Methyl-3-oxo-6-octenoyl-CoA + CoA <=> 5-Methylhex-4-enoyl-CoA + Acetyl-CoA (R08091, EC 2.3.1.16). Catalysed by acetyl-CoA acyltransferase: APT56_16320, APT56_17610, APT56_20030, APT56_26300.
* (2E)-5-Methylhexa-2,4-dienoyl-CoA <=> 3-Hydroxy-5-methylhex-4-enoyl-CoA. (2E)-5-Methylhexa-2,4-dienoyl-CoA + H2O <=> 3-Hydroxy-5-methylhex-4-enoyl-CoA (R08093, EC 4.2.1.17). Catalysed by enoyl-CoA hydratase: APT56_02135; 3-hydroxyacyl-CoA dehydrogenase / enoyl-CoA hydratase / 3-hydroxybutyryl-CoA epimerase: APT56_20015.
* 3-Hydroxy-5-methylhex-4-enoyl-CoA <=> 5-Methyl-3-oxo-4-hexenoyl-CoA. 3-Hydroxy-5-methylhex-4-enoyl-CoA + NAD+ <=> 5-Methyl-3-oxo-4-hexenoyl-CoA + NADH + H+ (R08094, EC 1.1.1.35). Catalysed by 3-hydroxyacyl-CoA dehydrogenase / enoyl-CoA hydratase / 3-hydroxybutyryl-CoA epimerase: APT56_20015.
* 5-Methyl-3-oxo-4-hexenoyl-CoA <=> 3-Methylcrotonyl-CoA. 5-Methyl-3-oxo-4-hexenoyl-CoA + CoA <=> 3-Methylcrotonyl-CoA + Acetyl-CoA (R08095, EC 2.3.1.16). Catalysed by acetyl-CoA acyltransferase: APT56_16320, APT56_17610, APT56_20030, APT56_26300.
* (S)-4-Hydroxymandelate <=> 4-Hydroxyphenylglyoxylate. (S)-4-Hydroxymandelate + Acceptor <=> 4-Hydroxyphenylglyoxylate + Reduced acceptor (R04160, EC 1.1.99.31). Catalysed by (S)-mandelate dehydrogenase: APT56_25710.
* 2-Aminoethylphosphonate <=> Phosphonoacetaldehyde. 2-Aminoethylphosphonate + Pyruvate <=> Phosphonoacetaldehyde + L-Alanine (R04152, EC 2.6.1.37). Catalysed by 2-aminoethylphosphonate-pyruvate transaminase: APT56_04680.
* O-Phospho-L-serine <=> 3-Phosphonooxypyruvate. O-Phospho-L-serine + 2-Oxoglutarate <=> 3-Phosphonooxypyruvate + L-Glutamate (R04173, EC 2.6.1.52). Catalysed by phosphoserine aminotransferase: APT56_07540.
* 2,3,4,5-Tetrahydrodipicolinate <=> (2S,4S)-4-Hydroxy-2,3,4,5-tetrahydrodipicolinate. 2,3,4,5-Tetrahydrodipicolinate + NAD+ + H2O <=> (2S,4S)-4-Hydroxy-2,3,4,5-tetrahydrodipicolinate + NADH + H+ (R04198, EC 1.17.1.8). Catalysed by 4-hydroxy-tetrahydrodipicolinate reductase: APT56_05545.
* 2,3,4,5-Tetrahydrodipicolinate <=> (2S,4S)-4-Hydroxy-2,3,4,5-tetrahydrodipicolinate. 2,3,4,5-Tetrahydrodipicolinate + NADP+ + H2O <=> (2S,4S)-4-Hydroxy-2,3,4,5-tetrahydrodipicolinate + NADPH + H+ (R04199, EC 1.17.1.8). Catalysed by 4-hydroxy-tetrahydrodipicolinate reductase: APT56_05545.
* Protoanemonin <=> cis-Acetylacrylate. Protoanemonin + H2O <=> cis-Acetylacrylate (R05510, EC 3.1.1.45). Catalysed by carboxymethylenebutenolidase: APT56_07970, APT56_22855.
* 2-Pyrone-4,6-dicarboxylate <=> (1E)-4-Oxobut-1-ene-1,2,4-tricarboxylate. 2-Pyrone-4,6-dicarboxylate + H2O <=> (1E)-4-Oxobut-1-ene-1,2,4-tricarboxylate (R04277, EC 3.1.1.57). Catalysed by 2-pyrone-4,6-dicarboxylate lactonase: APT56_08855.
* 2,3,4,5-Tetrahydrodipicolinate <=> N-Succinyl-2-L-amino-6-oxoheptanedioate. Succinyl-CoA + 2,3,4,5-Tetrahydrodipicolinate + H2O <=> CoA + N-Succinyl-2-L-amino-6-oxoheptanedioate (R04365, EC 2.3.1.117). Catalysed by 2,3,4,5-tetrahydropyridine-2,6-dicarboxylate N-succinyltransferase: APT56_02235, dapD (APT56_17910).
* N-Succinyl-LL-2,6-diaminoheptanedioate <=> N-Succinyl-2-L-amino-6-oxoheptanedioate. N-Succinyl-LL-2,6-diaminoheptanedioate + 2-Oxoglutarate <=> N-Succinyl-2-L-amino-6-oxoheptanedioate + L-Glutamate (R04475, EC 2.6.1.17). Catalysed by acetylornithine/N-succinyldiaminopimelate aminotransferase: argD (APT56_00700), APT56_08885; N-succinyldiaminopimelate aminotransferase: APT56_17905.
* cis-4-Carboxymethylenebut-2-en-4-olide <=> 2-Maleylacetate. cis-4-Carboxymethylenebut-2-en-4-olide + H2O <=> 2-Maleylacetate (R03893, EC 3.1.1.45). Catalysed by carboxymethylenebutenolidase: APT56_07970, APT56_22855.
* Chloroacetaldehyde <=> Chloroacetic acid. Chloroacetaldehyde + NAD+ + H2O <=> Chloroacetic acid + NADH + H+ (R05286, EC 1.2.1.3). Catalysed by aldehyde dehydrogenase (NAD+): APT56_11500.
* Chloroacetic acid <=> Glycolate. Chloroacetic acid + H2O <=> Glycolate + Hydrochloric acid (R05287, EC 3.8.1.2, 3.8.1.3). Catalysed by 2-haloacid dehalogenase: APT56_21570; haloacetate dehalogenase: APT56_27095.
* trans-3-Chloro-2-propene-1-ol <=> trans-3-Chloroallyl aldehyde. trans-3-Chloro-2-propene-1-ol + NAD+ <=> trans-3-Chloroallyl aldehyde + NADH + H+ (R05233, EC 1.1.1.1). Catalysed by S-(hydroxymethyl)glutathione dehydrogenase / alcohol dehydrogenase: APT56_01645; alcohol dehydrogenase, propanol-preferring: APT56_14525, APT56_22115.
* trans-3-Chloroallyl aldehyde <=> trans-3-Chloroacrylic acid. trans-3-Chloroallyl aldehyde + H2O <=> trans-3-Chloroacrylic acid + 2 H+ (R05237, EC 1.2.1.3). Catalysed by aldehyde dehydrogenase (NAD+): APT56_11500.
* cis-3-Chloro-2-propene-1-ol <=> cis-3-Chloroallyl aldehyde. cis-3-Chloro-2-propene-1-ol + NAD+ <=> cis-3-Chloroallyl aldehyde + NADH + H+ (R05234, EC 1.1.1.1). Catalysed by S-(hydroxymethyl)glutathione dehydrogenase / alcohol dehydrogenase: APT56_01645; alcohol dehydrogenase, propanol-preferring: APT56_14525, APT56_22115.
* cis-3-Chloroallyl aldehyde <=> cis-3-Chloroacrylic acid. cis-3-Chloroallyl aldehyde + H2O <=> cis-3-Chloroacrylic acid + 2 H+ (R05238, EC 1.2.1.3). Catalysed by aldehyde dehydrogenase (NAD+): APT56_11500.
* Fluorene <=> Fluoren-9-ol. Fluorene + Oxygen + NADH + H+ <=> Fluoren-9-ol + NAD+ + H2O (R05422, EC 1.14.12.12, 1.14.12.-). Catalysed by naphthalene 1,2-dioxygenase ferredoxin component: APT56_05005.
* Fluorene <=> (+)-(3S,4R)-cis-3,4-Dihydroxy-3,4-dihydrofluorene. Fluorene + Oxygen + NADH + H+ <=> (+)-(3S,4R)-cis-3,4-Dihydroxy-3,4-dihydrofluorene + NAD+ (R05423, EC 1.14.12.12). Catalysed by naphthalene 1,2-dioxygenase ferredoxin component: APT56_05005.
* Ethylbenzene <=> Styrene. Ethylbenzene <=> Styrene + 2 H+ (R05424, EC 1.14.12.12). Catalysed by naphthalene 1,2-dioxygenase ferredoxin component: APT56_05005.
* Phenylacetaldehyde <=> Phenylacetic acid. Phenylacetaldehyde + NAD+ + H2O <=> Phenylacetic acid + NADH + H+ (R02536, EC 1.2.1.39). Catalysed by phenylacetaldehyde dehydrogenase: APT56_09275.
* Ethylbenzene <=> (S)-1-Phenylethanol. Ethylbenzene + Oxygen + NADH + H+ <=> (S)-1-Phenylethanol + NAD+ + H2O (R05425, EC 1.14.12.12). Catalysed by naphthalene 1,2-dioxygenase ferredoxin component: APT56_05005.
* Acetophenone <=> 2-Hydroxyacetophenone. 2 Acetophenone + Oxygen <=> 2 2-Hydroxyacetophenone (R05427, EC 1.14.12.12). Catalysed by naphthalene 1,2-dioxygenase ferredoxin component: APT56_05005.
* Benzoylacetyl-CoA <=> Benzoyl-CoA. Benzoylacetyl-CoA + CoA <=> Benzoyl-CoA + Acetyl-CoA (R05506, EC 2.3.1.16). Catalysed by acetyl-CoA acyltransferase: APT56_16320, APT56_17610, APT56_20030, APT56_26300.
* (S)-1-Phenylethanol <=> Acetophenone. (S)-1-Phenylethanol + Oxygen + NADH + H+ <=> Acetophenone + NAD+ + 2 H2O (R05426, EC 1.14.12.12). Catalysed by naphthalene 1,2-dioxygenase ferredoxin component: APT56_05005.
* 3-(3-Hydroxyphenyl)propanoic acid <=> 3-(2,3-Dihydroxyphenyl)propanoate. 3-(3-Hydroxyphenyl)propanoic acid + Oxygen + NADH + H+ <=> 3-(2,3-Dihydroxyphenyl)propanoate + H2O + NAD+ (R06786, EC 1.14.13.127). Catalysed by 3-(3-hydroxy-phenyl)propionate hydroxylase: APT56_04615, APT56_24535.
* Phenylpropanoate <=> cis-3-(Carboxy-ethyl)-3,5-cyclo-hexadiene-1,2-diol. Phenylpropanoate + Oxygen + NADH + H+ <=> cis-3-(Carboxy-ethyl)-3,5-cyclo-hexadiene-1,2-diol + NAD+ (R06782, EC 1.14.12.19). Catalysed by 3-phenylpropionate/trans-cinnamate dioxygenase ferredoxin reductase component: APT56_13975.
* cis-2-Chloro-4-carboxymethylenebut-2-en-1,4-olide <=> 2-Chloromaleylacetate. cis-2-Chloro-4-carboxymethylenebut-2-en-1,4-olide + H2O <=> 2-Chloromaleylacetate (R05511, EC 3.1.1.45). Catalysed by carboxymethylenebutenolidase: APT56_07970, APT56_22855.
* trans-4-Carboxymethylenebut-2-en-4-olide <=> 2-Maleylacetate. trans-4-Carboxymethylenebut-2-en-4-olide + H2O <=> 2-Maleylacetate (R06838, EC 3.1.1.45). Catalysed by carboxymethylenebutenolidase: APT56_07970, APT56_22855.
* 1-Carboxybiuret <=> Urea-1,3-dicarboxylate. 1-Carboxybiuret + H2O <=> Urea-1,3-dicarboxylate + Ammonia (R12333, EC 3.5.1.131). Catalysed by 1-carboxybiuret hydrolase: APT56_20365.
* Urea-1-carboxylate <=> CO2. Urea-1-carboxylate + H2O <=> 2 CO2 + 2 Ammonia (R00005, EC 3.5.1.54). Catalysed by allophanate hydrolase: APT56_23075.
* D-Mannonate <=> 2-Dehydro-3-deoxy-D-gluconate. D-Mannonate <=> 2-Dehydro-3-deoxy-D-gluconate + H2O (R05606, EC 4.2.1.8). Catalysed by mannonate dehydratase: APT56_02735.
* N-Cyclohexylformamide <=> Cyclohexyl isocyanide. N-Cyclohexylformamide <=> Cyclohexyl isocyanide + H2O (R05771, EC 4.2.1.103). Catalysed by cyclohexyl-isocyanide hydratase: APT56_11265.
* 2,5-Dichloro-carboxymethylenebut-2-en-4-olide <=> 2,5-Dichloro-4-oxohex-2-enedioate. 2,5-Dichloro-carboxymethylenebut-2-en-4-olide + H2O <=> 2,5-Dichloro-4-oxohex-2-enedioate (R06835, EC 3.1.1.45). Catalysed by carboxymethylenebutenolidase: APT56_07970, APT56_22855.
* 1-Methylnaphthalene <=> cis-1,2-Dihydroxy-1,2-dihydro-8-methylnaphthalene. 1-Methylnaphthalene + Oxygen + NADH + H+ <=> cis-1,2-Dihydroxy-1,2-dihydro-8-methylnaphthalene + NAD+ (R06909, EC 1.14.12.12). Catalysed by naphthalene 1,2-dioxygenase ferredoxin component: APT56_05005.
* 1-Hydroxymethylnaphthalene <=> 1-Naphthaldehyde. 1-Hydroxymethylnaphthalene + NAD+ <=> 1-Naphthaldehyde + NADH + H+ (R06917, EC 1.1.1.1). Catalysed by S-(hydroxymethyl)glutathione dehydrogenase / alcohol dehydrogenase: APT56_01645; alcohol dehydrogenase, propanol-preferring: APT56_14525, APT56_22115.
* (2-Naphthyl)methanol <=> 2-Naphthaldehyde. (2-Naphthyl)methanol + NAD+ <=> 2-Naphthaldehyde + NADH + H+ (R06927, EC 1.1.1.1). Catalysed by S-(hydroxymethyl)glutathione dehydrogenase / alcohol dehydrogenase: APT56_01645; alcohol dehydrogenase, propanol-preferring: APT56_14525, APT56_22115.
* (2-Naphthyl)methanol <=> cis-1,2-Dihydroxy-1,2-dihydro-7-hydroxymethylnaphthalene. (2-Naphthyl)methanol + Oxygen + NADH + H+ <=> cis-1,2-Dihydroxy-1,2-dihydro-7-hydroxymethylnaphthalene + NAD+ (R06930, EC 1.14.12.12). Catalysed by naphthalene 1,2-dioxygenase ferredoxin component: APT56_05005.
* 2-Methylnaphthalene <=> cis-1,2-Dihydroxy-1,2-dihydro-7-methylnaphthalene. 2-Methylnaphthalene + Oxygen + NADH + H+ <=> cis-1,2-Dihydroxy-1,2-dihydro-7-methylnaphthalene + NAD+ (R06937, EC 1.14.12.12). Catalysed by naphthalene 1,2-dioxygenase ferredoxin component: APT56_05005.
* 2-Phenylacetamide <=> Phenylacetic acid. 2-Phenylacetamide + H2O <=> Phenylacetic acid + Ammonia (R02540, EC 3.5.1.4). Catalysed by amidase: APT56_09010, APT56_16490, APT56_16795, APT56_21530, APT56_22325.
* Phenylacetonitrile <=> Phenylacetic acid. Phenylacetonitrile + 2 H2O <=> Phenylacetic acid + Ammonia (R07855, EC 3.5.5.1). Catalysed by nitrilase: APT56_02415, APT56_05965.
* (S)-Mandelate <=> alpha-Oxo-benzeneacetic acid. (S)-Mandelate + FMN <=> alpha-Oxo-benzeneacetic acid + Reduced FMN (R07664, EC 1.1.99.31). Catalysed by (S)-mandelate dehydrogenase: APT56_25710.
* Anthracene <=> Anthracene-cis-1,2-dihydrodiol. Anthracene + Oxygen + NADH + H+ <=> Anthracene-cis-1,2-dihydrodiol + NAD+ (R07704, EC 1.14.12.12). Catalysed by naphthalene 1,2-dioxygenase ferredoxin component: APT56_05005.
* Nitrobenzene <=> Catechol. Nitrobenzene + Oxygen + NADH + H+ <=> Catechol + Nitrite + NAD+ (R07706, EC 1.14.12.23). Catalysed by naphthalene 1,2-dioxygenase ferredoxin component: APT56_05005.
* Benzonitrile <=> Benzoate. Benzonitrile + 2 H2O <=> Benzoate + Ammonia (R05591, EC 3.5.5.1). Catalysed by nitrilase: APT56_02415, APT56_05965.
* Benzamide <=> Benzoate. Benzamide + H2O <=> Benzoate + Ammonia (R05590, EC 3.5.1.4). Catalysed by amidase: APT56_09010, APT56_16490, APT56_16795, APT56_21530, APT56_22325.
* Links (R)-(+)-Citronellal and Citronellate. (R)-(+)-Citronellal + NAD+ + H2O <=> Citronellate + NADH + H+ (R08087, EC 1.2.1.-). Catalysed by citronellol/citronellal dehydrogenase: APT56_10840.
* Links (S)-(-)-Citronellal and Citronellate. (S)-(-)-Citronellal + NAD+ + H2O <=> Citronellate + NADH + H+ (R08096, EC 1.2.1.-). Catalysed by citronellol/citronellal dehydrogenase: APT56_10840.
* 5-Fluoromuconolactone <=> 2-Maleylacetate. 5-Fluoromuconolactone + H2O <=> 2-Maleylacetate + Hydrofluoric acid (R08120, EC 3.1.1.45). Catalysed by carboxymethylenebutenolidase: APT56_07970, APT56_22855.
* 4-Fluoromuconolactone <=> 2-Maleylacetate. 4-Fluoromuconolactone + H2O <=> 2-Maleylacetate + Hydrofluoric acid (R08121, EC 3.1.1.45). Catalysed by carboxymethylenebutenolidase: APT56_07970, APT56_22855.
* 2-Dehydro-3-deoxy-L-fuconate <=> 2,4-Diketo-3-deoxy-L-fuconate. 2-Dehydro-3-deoxy-L-fuconate + NAD+ <=> 2,4-Diketo-3-deoxy-L-fuconate + NADH + H+ (R10690, EC 1.1.1.434). Catalysed by 2-dehydro-3-deoxy-L-fuconate 4-dehydrogenase: APT56_19565.
* 2,3,5-Trichlorodienelactone <=> 2,3,5-Trichloromaleylacetate. 2,3,5-Trichlorodienelactone + H2O <=> 2,3,5-Trichloromaleylacetate (R09136, EC 3.1.1.45). Catalysed by carboxymethylenebutenolidase: APT56_07970, APT56_22855.
* Benzo[a]pyrene <=> Benzo[a]pyrene-cis-9,10-dihydrodiol. Benzo[a]pyrene + Oxygen + NADH + H+ <=> Benzo[a]pyrene-cis-9,10-dihydrodiol + NAD+ (R09159, EC 1.14.12.12). Catalysed by naphthalene 1,2-dioxygenase ferredoxin component: APT56_05005.
* 3-Chloro-2-methyldienelactone <=> 3-Chloro-2-methylmaleylacetate. 3-Chloro-2-methyldienelactone + H2O <=> 3-Chloro-2-methylmaleylacetate (R09220, EC 3.1.1.45). Catalysed by carboxymethylenebutenolidase: APT56_07970, APT56_22855.
* 2-Chloro-5-methyl-cis-dienelactone <=> 2-Chloro-5-methylmaleylacetate. 2-Chloro-5-methyl-cis-dienelactone + H2O <=> 2-Chloro-5-methylmaleylacetate (R09222, EC 3.1.1.45). Catalysed by carboxymethylenebutenolidase: APT56_07970, APT56_22855.
* 2,4-Dinitrotoluene <=> 4-Methyl-5-nitrocatechol. 2,4-Dinitrotoluene + NADH + Oxygen + H+ <=> 4-Methyl-5-nitrocatechol + NAD+ + Nitrite (R09233, EC 1.14.12.24). Catalysed by naphthalene 1,2-dioxygenase ferredoxin component: APT56_05005.
* Links beta-Citronellol and (R)-(+)-Citronellal. beta-Citronellol + NAD+ <=> (R)-(+)-Citronellal + NADH + H+ (R10125, EC 1.1.1.-). Catalysed by citronellol/citronellal dehydrogenase: APT56_10840.
* Links (-)-Citronellol and (S)-(-)-Citronellal. (-)-Citronellol + NAD+ <=> (S)-(-)-Citronellal + NADH + H+ (R10126, EC 1.1.1.-). Catalysed by citronellol/citronellal dehydrogenase: APT56_10840.
* Methanesulfonic acid <=> Sulfite. Methanesulfonic acid + Reduced FMN + Oxygen <=> FMN + Sulfite + H2O + Formaldehyde (R10206, EC 1.14.14.34, 1.14.14.5). Catalysed by FMN reductase: APT56_01850; alkanesulfonate monooxygenase: APT56_01860.
* 2-Aminoethylphosphonate <=> Phosphonoacetaldehyde. 2-Aminoethylphosphonate + Oxygen + H2O <=> Phosphonoacetaldehyde + Ammonia + Hydrogen peroxide (R13389, EC 1.5.3.27). Catalysed by 2-(methylaminoethyl)phosphonate oxidase: APT56_08030.
* 3,24-Dioxocholest-4-en-26-oyl-CoA <=> 3-Oxochol-4-en-24-oyl-CoA. 3,24-Dioxocholest-4-en-26-oyl-CoA + CoA <=> 3-Oxochol-4-en-24-oyl-CoA + Propanoyl-CoA (R13467, EC 2.3.1.16). Catalysed by acetyl-CoA acyltransferase: APT56_16320, APT56_17610, APT56_20030, APT56_26300.
* 3,22-Dioxochol-4-en-24-oyl-CoA <=> 3-Oxopregnene-20-carboxyl-CoA. 3,22-Dioxochol-4-en-24-oyl-CoA + CoA <=> 3-Oxopregnene-20-carboxyl-CoA + Acetyl-CoA (R13471, EC 2.3.1.16). Catalysed by acetyl-CoA acyltransferase: APT56_16320, APT56_17610, APT56_20030, APT56_26300.
* 3-[(3aS,4S,5R,7aS)-5-Hydroxy-7a-methyl-1-oxooctahydro-1H-inden-4-yl]-3-oxopropanoyl-CoA <=> (3aS,4S,5R,7aS)-5-Hydroxy-7a-methyl-1-oxooctahydro-1H-indene-4-carboxyl-CoA + Acetyl-CoA. 3-[(3aS,4S,5R,7aS)-5-Hydroxy-7a-methyl-1-oxooctahydro-1H-inden-4-yl]-3-oxopropanoyl-CoA + CoA <=> (3aS,4S,5R,7aS)-5-Hydroxy-7a-methyl-1-oxooctahydro-1H-indene-4-carboxyl-CoA + Acetyl-CoA (R13479, EC 2.3.1.16). Catalysed by acetyl-CoA acyltransferase: APT56_16320, APT56_17610, APT56_20030, APT56_26300.
* 9-Carboxy-6-methyl-3,7-dioxononanoyl-CoA <=> 7-Carboxy-4-methyl-5-oxoheptanoyl-CoA. 9-Carboxy-6-methyl-3,7-dioxononanoyl-CoA + CoA <=> 7-Carboxy-4-methyl-5-oxoheptanoyl-CoA + Acetyl-CoA (R13483, EC 2.3.1.16). Catalysed by acetyl-CoA acyltransferase: APT56_16320, APT56_17610, APT56_20030, APT56_26300.
* Guanidine <=> Carboxyguanidine. ATP + Guanidine + HCO3- <=> ADP + Orthophosphate + Carboxyguanidine (R13626, EC 6.3.4.26). Catalysed by urea/guanidine carboxylase: APT56_23070.

## Other genes on the map
* APT56_11050: nitrate reductase [K03532]
* APT56_11060: cytoplasmic chaperone TorD family protein [K03533]
* APT56_17665: 2Fe-2S ferredoxin [K04755]

## Modules complete in this genome
* Ectoine biosynthesis, aspartate => ectoine (M00033)
* Pentose phosphate pathway, non-oxidative phase, fructose-6P => ribose-5P (M00007)
* Dissimilatory nitrate reduction, nitrate => ammonia (M00530)
* Nicotinate degradation, nicotinate => fumarate (M00622)
* Phosphate acetyltransferase-acetate kinase pathway, acetyl-CoA => acetate (M00579)
* CAM (Crassulacean acid metabolism), dark (M00168)
* Methylcitrate cycle (M00982)

## Related pathways
* Glycolysis / Gluconeogenesis; Citrate cycle (TCA cycle); Pentose phosphate pathway; Fructose and mannose metabolism; Ascorbate and aldarate metabolism; Purine metabolism; Glycine, serine and threonine metabolism; Lysine biosynthesis; Lysine degradation; Tyrosine metabolism; Phenylalanine metabolism; Chlorocyclohexane and chlorobenzene degradation; Benzoate degradation; Fluorobenzoate degradation; Phosphonate and phosphinate metabolism; Inositol phosphate metabolism; Pyruvate metabolism; Xylene degradation; Toluene degradation; Polycyclic aromatic hydrocarbon degradation; Chloroalkane and chloroalkene degradation; Naphthalene degradation; Aminobenzoate degradation; Glyoxylate and dicarboxylate metabolism; Ethylbenzene degradation; Styrene degradation; Methane metabolism; Carbon fixation by Calvin cycle; Other carbon fixation pathways; Vitamin B6 metabolism; Nicotinate and nicotinamide metabolism; Atrazine degradation; Pinene, camphor and geraniol degradation; Nitrogen metabolism; Sulfur metabolism; Caprolactam degradation
